Cysteine and methionine metabolism in Lactobacillus gasseri
Subsystem of Lactobacillus gasseri strain 4M13 (Tjmoutinho/Lactobacillus), a genome-scale metabolic model of Lactobacillus gasseri. It holds 4 reactions and 6 genes.
The model file names no subsystems; reactions are grouped by the subsystem or pathway that their identifiers have in BiGG, VMH, KEGG or MetaCyc, so a group may be only a fragment of its pathway.

1. Methylthioadenosine methylthioribohydrolase (rxn01021_c), EC 3.2.2.16, 3.2.2.9
   H2O + 5-Methylthioadenosine <=> Adenine + 5-Methylthio-D-ribose  (cytosol)
   Genes: 1596__SBML_DOT6SBML_DOT__peg_._1622 and 1596__SBML_DOT6SBML_DOT__peg_._1622

2. S-Adenosyl-L-homocysteine homocysteinylribohydrolase (rxn00143_c), EC 3.2.2.9
   H2O + S-Adenosyl-homocysteine <=> Adenine + S-Ribosylhomocysteine  (cytosol)
   Genes: 1596__SBML_DOT6SBML_DOT__peg_._1622 and 1596__SBML_DOT6SBML_DOT__peg_._1622

3. ATP:L-methionine S-adenosyltransferase (rxn00126_c), EC 2.5.1.6
   H2O + ATP + L-Methionine => Phosphate + PPi + S-Adenosyl-L-methionine + H+  (cytosol)
   Genes: 1596__SBML_DOT6SBML_DOT__peg_._459

4. 3-Mercaptolactate:NAD+ oxidoreductase (rxn02228_c), EC 1.1.1.27
   NAD + 3-Mercaptolactate <=> NADH + H+ + Mercaptopyruvate  (cytosol)
   Genes: 1596__SBML_DOT6SBML_DOT__peg_._1290 or 1596__SBML_DOT6SBML_DOT__peg_._143 or 1596__SBML_DOT6SBML_DOT__peg_._644 or 1596__SBML_DOT6SBML_DOT__peg_._988

Genes: 1596__SBML_DOT6SBML_DOT__peg_._1622, 1596__SBML_DOT6SBML_DOT__peg_._459, 1596__SBML_DOT6SBML_DOT__peg_._1290, 1596__SBML_DOT6SBML_DOT__peg_._143, 1596__SBML_DOT6SBML_DOT__peg_._644, 1596__SBML_DOT6SBML_DOT__peg_._988